Glycerolipid metabolism in Saccharomyces cerevisiae S288C (part 3 of 3)
Subsystem of The Consensus Genome-Scale Metabolic Model of Yeast (vttresearch/Comp2GPR), a genome-scale metabolic model of Saccharomyces cerevisiae S288C. It holds 365 reactions and 30 genes.

- H2O + phosphatidylethanolamine (1-16:1, 2-16:1) => H+ + palmitoleate + 1-acylglycerophosphoethanolamine (16:1) in the lipid particle. PE phospholipase A2 (1-16:1, 2-16:1), lipid particle (EC 3.1.1.3), encoded by TGL4. PMID 22345606.
- oleoyl-CoA + 1-acylglycerophosphoethanolamine (16:1) => CoA + phosphatidylethanolamine (1-16:1, 2-18:1) in the lipid particle. lysoPE (1-16:1) oleoyl-CoA acyltransferase, lipid particle (EC 3.1.1.3), encoded by TGL3. PMID 20016004.
- H2O + phosphatidylethanolamine (1-16:1, 2-18:1) => H+ + oleate + 1-acylglycerophosphoethanolamine (16:1) in the lipid particle. PE phospholipase A2 (1-16:1, 2-18:1), lipid particle (EC 3.1.1.3), encoded by TGL4. PMID 22345606.
- H2O + phosphatidylethanolamine (1-18:0, 2-16:1) => H+ + palmitoleate + 1-acylglycerophosphoethanolamine (18:0) in the lipid particle. PE phospholipase A2 (1-18:0, 2-16:1), lipid particle (EC 3.1.1.3), encoded by TGL4. PMID 22345606.
- oleoyl-CoA + 1-acylglycerophosphoethanolamine (18:0) => CoA + phosphatidylethanolamine (1-18:0, 2-18:1) in the lipid particle. lysoPE (1-18:0) oleoyl-CoA acyltransferase, lipid particle (EC 3.1.1.3), encoded by TGL3. PMID 20016004.
- H2O + phosphatidylethanolamine (1-18:0, 2-18:1) => H+ + oleate + 1-acylglycerophosphoethanolamine (18:0) in the lipid particle. PE phospholipase A2 (1-18:0, 2-18:1), lipid particle (EC 3.1.1.3), encoded by TGL4. PMID 22345606.
- H2O + phosphatidylethanolamine (1-18:1, 2-16:1) => H+ + palmitoleate + 1-acylglycerophosphoethanolamine (18:1) in the lipid particle. PE phospholipase A2 (1-18:1, 2-16:1), lipid particle (EC 3.1.1.3), encoded by TGL4. PMID 22345606.
- oleoyl-CoA + 1-acylglycerophosphoethanolamine (18:1) => CoA + phosphatidylethanolamine (1-18:1, 2-18:1) in the lipid particle. lysoPE (1-18:1) oleoyl-CoA acyltransferase, lipid particle (EC 3.1.1.3), encoded by TGL3. PMID 20016004.
- H2O + phosphatidylethanolamine (1-18:1, 2-18:1) => H+ + oleate + 1-acylglycerophosphoethanolamine (18:1) in the lipid particle. PE phospholipase A2 (1-18:1, 2-18:1), lipid particle (EC 3.1.1.3), encoded by TGL4. PMID 22345606.
- Acyl-CoA + 1-acyl-sn-glycerol 3-phosphate <=> CoA + 1,2-diacyl-sn-glycerol 3-phosphate in the endoplasmic reticulum. acyl-CoA:sn-glycerol-3-phosphate 1-O-acyltransferase (EC 2.3.1.51), encoded by ICT1 or LOA1. added after new annotation (PR #142)
- D-glyceraldehyde + H2O + NAD <=> 2 H+ + NADH + D-Glycerate in the cytoplasm. D-Glyceraldehyde:NAD+ oxidoreductase (EC 1.2.1.3), encoded by HFD1. added after new annotation (PR #142)
- H2O + glycerol 2-phosphate(2-) => glycerol + phosphate in the cytoplasm. Glycerol-2-phosphate phosphohydrolase (EC 3.1.3.19), no gene assigned. added after the Biolog update (PR #149); rhea:13105;glycerol 2-phosphate(2-)_P Source
- H2O + glycerol 1-phosphate => glycerol + phosphate in the cytoplasm. glycerol-1-phosphate phosphohydrolase, encoded by GPP1 or GPP2. added after the Biolog update (PR #149); glycerol 1-phosphate_P Source
- phosphatidate (1-16:0, 2-16:1) + H2O => phosphate + diglyceride (1-16:0, 2-16:1) + 2 H+ in the vacuolar membrane. PA phosphatase (1-16:0, 2-16:1), vacuolar membrane (EC 3.1.3.4, 3.1.3.81), encoded by DPP1. PMID 22345606. model.S(1658,1044) curated (PR #222)
- H2O + phosphatidate (1-16:0, 2-18:1) => phosphate + diglyceride (1-16:0, 2-18:1) + 2 H+ in the vacuolar membrane. PA phosphatase (1-16:0, 2-18:1), vacuolar membrane (EC 3.1.3.4, 3.1.3.81), encoded by DPP1. PMID 22345606. model.S(1658,1045) curated (PR #222)
- H2O + phosphatidate (1-16:1, 2-16:1) => phosphate + diglyceride (1-16:1, 2-16:1) + 2 H+ in the vacuolar membrane. PA phosphatase (1-16:1, 2-16:1), vacuolar membrane (EC 3.1.3.4, 3.1.3.81), encoded by DPP1. PMID 22345606. model.S(1658,1046) curated (PR #222)
- H2O + phosphatidate (1-16:1, 2-18:1) => phosphate + diglyceride (1-16:1, 2-18:1) + 2 H+ in the vacuolar membrane. PA phosphatase (1-16:1, 2-18:1), vacuolar membrane (EC 3.1.3.4, 3.1.3.81), encoded by DPP1. PMID 22345606. model.S(1658,1047) curated (PR #222)
- H2O + phosphatidate (1-18:0, 2-16:1) => phosphate + diglyceride (1-18:0, 2-16:1) + 2 H+ in the vacuolar membrane. PA phosphatase (1-18:0, 2-16:1), vacuolar membrane (EC 3.1.3.4, 3.1.3.81), encoded by DPP1. PMID 22345606. model.S(1658,1048) curated (PR #222)
- H2O + phosphatidate (1-18:0, 2-18:1) => phosphate + diglyceride (1-18:0, 2-18:1) + 2 H+ in the vacuolar membrane. PA phosphatase (1-18:0, 2-18:1), vacuolar membrane (EC 3.1.3.4, 3.1.3.81), encoded by DPP1. PMID 22345606. model.S(1658,1049) curated (PR #222)
- H2O + phosphatidate (1-18:1, 2-16:1) => phosphate + diglyceride (1-18:1, 2-16:1) + 2 H+ in the vacuolar membrane. PA phosphatase (1-18:1, 2-16:1), vacuolar membrane (EC 3.1.3.4, 3.1.3.81), encoded by DPP1. PMID 22345606. model.S(1658,1050) curated (PR #222)
- H2O + phosphatidate (1-18:1, 2-18:1) => phosphate + diglyceride (1-18:1, 2-18:1) + 2 H+ in the vacuolar membrane. PA phosphatase (1-18:1, 2-18:1), vacuolar membrane (EC 3.1.3.4, 3.1.3.81), encoded by DPP1. PMID 22345606. model.S(1658,1051) curated (PR #222)
- phosphatidate (1-16:0, 2-16:1) + H2O => phosphate + diglyceride (1-16:0, 2-16:1) + 2 H+ in the Golgi membrane. PA phosphatase (1-16:0, 2-16:1), Golgi membrane (EC 3.1.3.-, 3.1.3.4), encoded by LPP1. PMID 22345606. model.S(1640,1052) curated (PR #222)
- H2O + phosphatidate (1-16:0, 2-18:1) => phosphate + diglyceride (1-16:0, 2-18:1) + 2 H+ in the Golgi membrane. PA phosphatase (1-16:0, 2-18:1), Golgi membrane (EC 3.1.3.-, 3.1.3.4), encoded by LPP1. PMID 22345606. model.S(1640,1053) curated (PR #222)
- H2O + phosphatidate (1-16:1, 2-16:1) => phosphate + diglyceride (1-16:1, 2-16:1) + 2 H+ in the Golgi membrane. PA phosphatase (1-16:1, 2-16:1), Golgi membrane (EC 3.1.3.-, 3.1.3.4), encoded by LPP1. PMID 22345606. model.S(1640,1054) curated (PR #222)
- H2O + phosphatidate (1-16:1, 2-18:1) => phosphate + diglyceride (1-16:1, 2-18:1) + 2 H+ in the Golgi membrane. PA phosphatase (1-16:1, 2-18:1), Golgi membrane (EC 3.1.3.-, 3.1.3.4), encoded by LPP1. PMID 22345606. model.S(1640,1055) curated (PR #222)
- H2O + phosphatidate (1-18:0, 2-16:1) => phosphate + diglyceride (1-18:0, 2-16:1) + 2 H+ in the Golgi membrane. PA phosphatase (1-18:0, 2-16:1), Golgi membrane (EC 3.1.3.-, 3.1.3.4), encoded by LPP1. PMID 22345606. model.S(1640,1056) curated (PR #222)
- H2O + phosphatidate (1-18:0, 2-18:1) => phosphate + diglyceride (1-18:0, 2-18:1) + 2 H+ in the Golgi membrane. PA phosphatase (1-18:0, 2-18:1), Golgi membrane (EC 3.1.3.-, 3.1.3.4), encoded by LPP1. PMID 22345606. model.S(1640,1057) curated (PR #222)
- H2O + phosphatidate (1-18:1, 2-16:1) => phosphate + diglyceride (1-18:1, 2-16:1) + 2 H+ in the Golgi membrane. PA phosphatase (1-18:1, 2-16:1), Golgi membrane (EC 3.1.3.-, 3.1.3.4), encoded by LPP1. PMID 22345606. model.S(1640,1058) curated (PR #222)
- H2O + phosphatidate (1-18:1, 2-18:1) => phosphate + diglyceride (1-18:1, 2-18:1) + 2 H+ in the Golgi membrane. PA phosphatase (1-18:1, 2-18:1), Golgi membrane (EC 3.1.3.-, 3.1.3.4), encoded by LPP1. PMID 22345606. model.S(1640,1059) curated (PR #222)
- palmitoyl-CoA + diglyceride (1-16:0, 2-16:1) => CoA + triglyceride (1-16:0, 2-16:1, 3-16:0) in the lipid particle. diacylglycerol acyltransferase (1-16:0, 2-16:1, 3-16:0), lipid particle (EC 2.3.1.20, 2.3.1.22), encoded by DGA1. PMID 22345606.
- triglyceride (1-16:0, 2-16:1, 3-16:0) + H2O => H+ + palmitate + diglyceride (1-16:0, 2-16:1) in the lipid particle. TAG lipase (1-16:0, 2-16:1, 3-16:0), lipid particle (EC 3.1.1.-, 3.1.1.3), encoded by LDH1 or TGL4 or TGL3 or TGL5 or ATG15. PMID 22345606.
- palmitoleoyl-CoA(4-) + diglyceride (1-16:0, 2-16:1) => CoA + triglyceride (1-16:0, 2-16:1, 3-16:1) in the lipid particle. diacylglycerol acyltransferase (1-16:0, 2-16:1, 3-16:1), lipid particle (EC 2.3.1.20, 2.3.1.22), encoded by DGA1. PMID 22345606.
- triglyceride (1-16:0, 2-16:1, 3-16:1) + H2O => H+ + palmitoleate + diglyceride (1-16:0, 2-16:1) in the lipid particle. TAG lipase (1-16:0, 2-16:1, 3-16:1), lipid particle (EC 3.1.1.-, 3.1.1.3), encoded by LDH1 or TGL4 or TGL3 or TGL5. PMID 22345606.
- stearoyl-CoA + diglyceride (1-16:0, 2-16:1) => CoA + triglyceride (1-16:0, 2-16:1, 3-18:0) in the lipid particle. diacylglycerol acyltransferase (1-16:0, 2-16:1, 3-18:0), lipid particle (EC 2.3.1.20, 2.3.1.22), encoded by DGA1. PMID 22345606.
- triglyceride (1-16:0, 2-16:1, 3-18:0) + H2O => H+ + stearate + diglyceride (1-16:0, 2-16:1) in the lipid particle. TAG lipase (1-16:0, 2-16:1, 3-18:0), lipid particle (EC 3.1.1.-, 3.1.1.3), encoded by LDH1 or TGL4 or TGL3 or TGL5. PMID 22345606.
- oleoyl-CoA + diglyceride (1-16:0, 2-16:1) => CoA + triglyceride (1-16:0, 2-16:1, 3-18:1) in the lipid particle. diacylglycerol acyltransferase (1-16:0, 2-16:1, 3-18:1), lipid particle (EC 2.3.1.20, 2.3.1.22), encoded by DGA1. PMID 22345606.
- triglyceride (1-16:0, 2-16:1, 3-18:1) + H2O => H+ + oleate + diglyceride (1-16:0, 2-16:1) in the lipid particle. TAG lipase (1-16:0, 2-16:1, 3-18:1), lipid particle (EC 3.1.1.-, 3.1.1.3), encoded by LDH1 or TGL4 or TGL3 or TGL5. PMID 22345606.
- diglyceride (1-16:0, 2-16:1) + H2O => H+ + palmitoleate + 1-monoglyceride (16:0) in the lipid particle. DAG lipase (1-16:0, 2-16:1), lipid particle (EC 3.1.1.3), encoded by TGL3. PMID 22345606.
- H2O + 1-monoglyceride (16:0) => H+ + palmitate + glycerol in the lipid particle. MAG lipase (1-16:0), lipid particle (EC 3.1.1.23), encoded by YJU3. PMID 22345606.
- palmitoyl-CoA + diglyceride (1-16:0, 2-18:1) => CoA + triglyceride (1-16:0, 2-18:1, 3-16:0) in the lipid particle. diacylglycerol acyltransferase (1-16:0, 2-18:1, 3-16:0), lipid particle (EC 2.3.1.20, 2.3.1.22), encoded by DGA1. PMID 22345606.
- triglyceride (1-16:0, 2-18:1, 3-16:0) + H2O => H+ + palmitate + diglyceride (1-16:0, 2-18:1) in the lipid particle. TAG lipase (1-16:0, 2-18:1, 3-16:0), lipid particle (EC 3.1.1.-, 3.1.1.3), encoded by LDH1 or TGL4 or TGL3 or TGL5. PMID 22345606.
- palmitoleoyl-CoA(4-) + diglyceride (1-16:0, 2-18:1) => CoA + triglyceride (1-16:0, 2-18:1, 3-16:1) in the lipid particle. diacylglycerol acyltransferase (1-16:0, 2-18:1, 3-16:1), lipid particle (EC 2.3.1.20, 2.3.1.22), encoded by DGA1. PMID 22345606.
- triglyceride (1-16:0, 2-18:1, 3-16:1) + H2O => H+ + palmitoleate + diglyceride (1-16:0, 2-18:1) in the lipid particle. TAG lipase (1-16:0, 2-18:1, 3-16:1), lipid particle (EC 3.1.1.-, 3.1.1.3), encoded by LDH1 or TGL4 or TGL3 or TGL5. PMID 22345606.
- stearoyl-CoA + diglyceride (1-16:0, 2-18:1) => CoA + triglyceride (1-16:0, 2-18:1, 3-18:0) in the lipid particle. diacylglycerol acyltransferase (1-16:0, 2-18:1, 3-18:0), lipid particle (EC 2.3.1.20, 2.3.1.22), encoded by DGA1. PMID 22345606.
- triglyceride (1-16:0, 2-18:1, 3-18:0) + H2O => H+ + stearate + diglyceride (1-16:0, 2-18:1) in the lipid particle. TAG lipase (1-16:0, 2-18:1, 3-18:0), lipid particle (EC 3.1.1.-, 3.1.1.3), encoded by LDH1 or TGL4 or TGL3 or TGL5. PMID 22345606.
- oleoyl-CoA + diglyceride (1-16:0, 2-18:1) => CoA + triglyceride (1-16:0, 2-18:1, 3-18:1) in the lipid particle. diacylglycerol acyltransferase (1-16:0, 2-18:1, 3-18:1), lipid particle (EC 2.3.1.20, 2.3.1.22), encoded by DGA1. PMID 22345606.
- triglyceride (1-16:0, 2-18:1, 3-18:1) + H2O => H+ + oleate + diglyceride (1-16:0, 2-18:1) in the lipid particle. TAG lipase (1-16:0, 2-18:1, 3-18:1), lipid particle (EC 3.1.1.-, 3.1.1.3), encoded by LDH1 or TGL4 or TGL3 or TGL5. PMID 22345606.
- diglyceride (1-16:0, 2-18:1) + H2O => H+ + oleate + 1-monoglyceride (16:0) in the lipid particle. DAG lipase (1-16:0, 2-18:1), lipid particle (EC 3.1.1.3), encoded by TGL3. PMID 22345606.
- palmitoyl-CoA + diglyceride (1-16:1, 2-16:1) => CoA + triglyceride (1-16:1, 2-16:1, 3-16:0) in the lipid particle. diacylglycerol acyltransferase (1-16:1, 2-16:1, 3-16:0), lipid particle (EC 2.3.1.20, 2.3.1.22), encoded by DGA1. PMID 22345606.
- triglyceride (1-16:1, 2-16:1, 3-16:0) + H2O => H+ + palmitate + diglyceride (1-16:1, 2-16:1) in the lipid particle. TAG lipase (1-16:1, 2-16:1, 3-16:0), lipid particle (EC 3.1.1.-, 3.1.1.3), encoded by LDH1 or TGL4 or TGL3 or TGL5. PMID 22345606.
- palmitoleoyl-CoA(4-) + diglyceride (1-16:1, 2-16:1) => CoA + triglyceride (1-16:1, 2-16:1, 3-16:1) in the lipid particle. diacylglycerol acyltransferase (1-16:1, 2-16:1, 3-16:1), lipid particle (EC 2.3.1.20, 2.3.1.22), encoded by DGA1. PMID 22345606.
- triglyceride (1-16:1, 2-16:1, 3-16:1) + H2O => H+ + palmitoleate + diglyceride (1-16:1, 2-16:1) in the lipid particle. TAG lipase (1-16:1, 2-16:1, 3-16:1), lipid particle (EC 3.1.1.-, 3.1.1.3), encoded by LDH1 or TGL4 or TGL3 or TGL5. PMID 22345606.
- stearoyl-CoA + diglyceride (1-16:1, 2-16:1) => CoA + triglyceride (1-16:1, 2-16:1, 3-18:0) in the lipid particle. diacylglycerol acyltransferase (1-16:1, 2-16:1, 3-18:0), lipid particle (EC 2.3.1.20, 2.3.1.22), encoded by DGA1. PMID 22345606.
- triglyceride (1-16:1, 2-16:1, 3-18:0) + H2O => H+ + stearate + diglyceride (1-16:1, 2-16:1) in the lipid particle. TAG lipase (1-16:1, 2-16:1, 3-18:0), lipid particle (EC 3.1.1.-, 3.1.1.3), encoded by LDH1 or TGL4 or TGL3 or TGL5. PMID 22345606.
- oleoyl-CoA + diglyceride (1-16:1, 2-16:1) => CoA + triglyceride (1-16:1, 2-16:1, 3-18:1) in the lipid particle. diacylglycerol acyltransferase (1-16:1, 2-16:1, 3-18:1), lipid particle (EC 2.3.1.20, 2.3.1.22), encoded by DGA1. PMID 22345606.
- triglyceride (1-16:1, 2-16:1, 3-18:1) + H2O => H+ + oleate + diglyceride (1-16:1, 2-16:1) in the lipid particle. TAG lipase (1-16:1, 2-16:1, 3-18:1), lipid particle (EC 3.1.1.-, 3.1.1.3), encoded by LDH1 or TGL4 or TGL3 or TGL5. PMID 22345606.
- diglyceride (1-16:1, 2-16:1) + H2O => H+ + palmitoleate + 1-monoglyceride (16:1) in the lipid particle. DAG lipase (1-16:1, 2-16:1), lipid particle (EC 3.1.1.3), encoded by ATG15 or TGL3. PMID 22345606.
- H2O + 1-monoglyceride (16:1) => H+ + palmitoleate + glycerol in the lipid particle. MAG lipase (1-16:1), lipid particle (EC 3.1.1.23), encoded by YJU3. PMID 22345606.
- palmitoyl-CoA + diglyceride (1-16:1, 2-18:1) => CoA + triglyceride (1-16:1, 2-18:1, 3-16:0) in the lipid particle. diacylglycerol acyltransferase (1-16:1, 2-18:1, 3-16:0), lipid particle (EC 2.3.1.20, 2.3.1.22), encoded by DGA1. PMID 22345606.
- triglyceride (1-16:1, 2-18:1, 3-16:0) + H2O => H+ + palmitate + diglyceride (1-16:1, 2-18:1) in the lipid particle. TAG lipase (1-16:1, 2-18:1, 3-16:0), lipid particle (EC 3.1.1.-, 3.1.1.3), encoded by LDH1 or TGL4 or TGL3 or TGL5. PMID 22345606.
- palmitoleoyl-CoA(4-) + diglyceride (1-16:1, 2-18:1) => CoA + triglyceride (1-16:1, 2-18:1, 3-16:1) in the lipid particle. diacylglycerol acyltransferase (1-16:1, 2-18:1, 3-16:1), lipid particle (EC 2.3.1.20, 2.3.1.22), encoded by DGA1. PMID 22345606.
- triglyceride (1-16:1, 2-18:1, 3-16:1) + H2O => H+ + palmitoleate + diglyceride (1-16:1, 2-18:1) in the lipid particle. TAG lipase (1-16:1, 2-18:1, 3-16:1), lipid particle (EC 3.1.1.-, 3.1.1.3), encoded by LDH1 or TGL4 or TGL3 or TGL5. PMID 22345606.
- stearoyl-CoA + diglyceride (1-16:1, 2-18:1) => CoA + triglyceride (1-16:1, 2-18:1, 3-18:0) in the lipid particle. diacylglycerol acyltransferase (1-16:1, 2-18:1, 3-18:0), lipid particle (EC 2.3.1.20, 2.3.1.22), encoded by DGA1. PMID 22345606.
- triglyceride (1-16:1, 2-18:1, 3-18:0) + H2O => H+ + stearate + diglyceride (1-16:1, 2-18:1) in the lipid particle. TAG lipase (1-16:1, 2-18:1, 3-18:0), lipid particle (EC 3.1.1.-, 3.1.1.3), encoded by LDH1 or TGL4 or TGL3 or TGL5. PMID 22345606.
- oleoyl-CoA + diglyceride (1-16:1, 2-18:1) => CoA + triglyceride (1-16:1, 2-18:1, 3-18:1) in the lipid particle. diacylglycerol acyltransferase (1-16:1, 2-18:1, 3-18:1), lipid particle (EC 2.3.1.20, 2.3.1.22), encoded by DGA1. PMID 22345606.
- triglyceride (1-16:1, 2-18:1, 3-18:1) + H2O => H+ + oleate + diglyceride (1-16:1, 2-18:1) in the lipid particle. TAG lipase (1-16:1, 2-18:1, 3-18:1), lipid particle (EC 3.1.1.-, 3.1.1.3), encoded by LDH1 or TGL4 or TGL3 or TGL5. PMID 22345606.
- diglyceride (1-16:1, 2-18:1) + H2O => H+ + oleate + 1-monoglyceride (16:1) in the lipid particle. DAG lipase (1-16:1, 2-18:1), lipid particle (EC 3.1.1.3), encoded by TGL3. PMID 22345606.
- palmitoyl-CoA + diglyceride (1-18:0, 2-16:1) => CoA + triglyceride (1-18:0, 2-16:1, 3-16:0) in the lipid particle. diacylglycerol acyltransferase (1-18:0, 2-16:1, 3-16:0), lipid particle (EC 2.3.1.20, 2.3.1.22), encoded by DGA1. PMID 22345606.
- triglyceride (1-18:0, 2-16:1, 3-16:0) + H2O => H+ + palmitate + diglyceride (1-18:0, 2-16:1) in the lipid particle. TAG lipase (1-18:0, 2-16:1, 3-16:0), lipid particle (EC 3.1.1.-, 3.1.1.3), encoded by LDH1 or TGL4 or TGL3 or TGL5. PMID 22345606.
- palmitoleoyl-CoA(4-) + diglyceride (1-18:0, 2-16:1) => CoA + triglyceride (1-18:0, 2-16:1, 3-16:1) in the lipid particle. diacylglycerol acyltransferase (1-18:0, 2-16:1, 3-16:1), lipid particle (EC 2.3.1.20, 2.3.1.22), encoded by DGA1. PMID 22345606.
- triglyceride (1-18:0, 2-16:1, 3-16:1) + H2O => H+ + palmitoleate + diglyceride (1-18:0, 2-16:1) in the lipid particle. TAG lipase (1-18:0, 2-16:1, 3-16:1), lipid particle (EC 3.1.1.-, 3.1.1.3), encoded by LDH1 or TGL4 or TGL3 or TGL5. PMID 22345606.
- stearoyl-CoA + diglyceride (1-18:0, 2-16:1) => CoA + triglyceride (1-18:0, 2-16:1, 3-18:0) in the lipid particle. diacylglycerol acyltransferase (1-18:0, 2-16:1, 3-18:0), lipid particle (EC 2.3.1.20, 2.3.1.22), encoded by DGA1. PMID 22345606.
- triglyceride (1-18:0, 2-16:1, 3-18:0) + H2O => H+ + stearate + diglyceride (1-18:0, 2-16:1) in the lipid particle. TAG lipase (1-18:0, 2-16:1, 3-18:0), lipid particle (EC 3.1.1.-, 3.1.1.3), encoded by LDH1 or TGL4 or TGL3 or TGL5. PMID 22345606.
- oleoyl-CoA + diglyceride (1-18:0, 2-16:1) => CoA + triglyceride (1-18:0, 2-16:1, 3-18:1) in the lipid particle. diacylglycerol acyltransferase (1-18:0, 2-16:1, 3-18:1), lipid particle (EC 2.3.1.20, 2.3.1.22), encoded by DGA1. PMID 22345606.
- triglyceride (1-18:0, 2-16:1, 3-18:1) + H2O => H+ + oleate + diglyceride (1-18:0, 2-16:1) in the lipid particle. TAG lipase (1-18:0, 2-16:1, 3-18:1), lipid particle (EC 3.1.1.-, 3.1.1.3), encoded by LDH1 or TGL4 or TGL3 or TGL5. PMID 22345606.
- diglyceride (1-18:0, 2-16:1) + H2O => H+ + palmitoleate + 1-monoglyceride (18:0) in the lipid particle. DAG lipase (1-18:0, 2-16:1), lipid particle (EC 3.1.1.3), encoded by TGL3. PMID 22345606.
- H2O + 1-monoglyceride (18:0) => H+ + stearate + glycerol in the lipid particle. MAG lipase (1-18:0), lipid particle (EC 3.1.1.23), encoded by YJU3. PMID 22345606.
- palmitoyl-CoA + diglyceride (1-18:0, 2-18:1) => CoA + triglyceride (1-18:0, 2-18:1, 3-16:0) in the lipid particle. diacylglycerol acyltransferase (1-18:0, 2-18:1, 3-16:0), lipid particle (EC 2.3.1.20, 2.3.1.22), encoded by DGA1. PMID 22345606.
- triglyceride (1-18:0, 2-18:1, 3-16:0) + H2O => H+ + palmitate + diglyceride (1-18:0, 2-18:1) in the lipid particle. TAG lipase (1-18:0, 2-18:1, 3-16:0), lipid particle (EC 3.1.1.-, 3.1.1.3), encoded by LDH1 or TGL4 or TGL3 or TGL5. PMID 22345606.
- palmitoleoyl-CoA(4-) + diglyceride (1-18:0, 2-18:1) => CoA + triglyceride (1-18:0, 2-18:1, 3-16:1) in the lipid particle. diacylglycerol acyltransferase (1-18:0, 2-18:1, 3-16:1), lipid particle (EC 2.3.1.20, 2.3.1.22), encoded by DGA1. PMID 22345606.
- triglyceride (1-18:0, 2-18:1, 3-16:1) + H2O => H+ + palmitoleate + diglyceride (1-18:0, 2-18:1) in the lipid particle. TAG lipase (1-18:0, 2-18:1, 3-16:1), lipid particle (EC 3.1.1.-, 3.1.1.3), encoded by LDH1 or TGL4 or TGL3 or TGL5. PMID 22345606.
- stearoyl-CoA + diglyceride (1-18:0, 2-18:1) => CoA + triglyceride (1-18:0, 2-18:1, 3-18:0) in the lipid particle. diacylglycerol acyltransferase (1-18:0, 2-18:1, 3-18:0), lipid particle (EC 2.3.1.20, 2.3.1.22), encoded by DGA1. PMID 22345606.
- triglyceride (1-18:0, 2-18:1, 3-18:0) + H2O => H+ + stearate + diglyceride (1-18:0, 2-18:1) in the lipid particle. TAG lipase (1-18:0, 2-18:1, 3-18:0), lipid particle (EC 3.1.1.-, 3.1.1.3), encoded by LDH1 or TGL4 or TGL3 or TGL5. PMID 22345606.
- oleoyl-CoA + diglyceride (1-18:0, 2-18:1) => CoA + triglyceride (1-18:0, 2-18:1, 3-18:1) in the lipid particle. diacylglycerol acyltransferase (1-18:0, 2-18:1, 3-18:1), lipid particle (EC 2.3.1.20, 2.3.1.22), encoded by DGA1. PMID 22345606.
- triglyceride (1-18:0, 2-18:1, 3-18:1) + H2O => H+ + oleate + diglyceride (1-18:0, 2-18:1) in the lipid particle. TAG lipase (1-18:0, 2-18:1, 3-18:1), lipid particle (EC 3.1.1.-, 3.1.1.3), encoded by LDH1 or TGL4 or TGL3 or TGL5. PMID 22345606.
- diglyceride (1-18:0, 2-18:1) + H2O => H+ + oleate + 1-monoglyceride (18:0) in the lipid particle. DAG lipase (1-18:0, 2-18:1), lipid particle (EC 3.1.1.3), encoded by TGL3. PMID 22345606.
- palmitoyl-CoA + diglyceride (1-18:1, 2-16:1) => CoA + triglyceride (1-18:1, 2-16:1, 3-16:0) in the lipid particle. diacylglycerol acyltransferase (1-18:1, 2-16:1, 3-16:0), lipid particle (EC 2.3.1.20, 2.3.1.22), encoded by DGA1. PMID 22345606.
- triglyceride (1-18:1, 2-16:1, 3-16:0) + H2O => H+ + palmitate + diglyceride (1-18:1, 2-16:1) in the lipid particle. TAG lipase (1-18:1, 2-16:1, 3-16:0), lipid particle (EC 3.1.1.-, 3.1.1.3), encoded by LDH1 or TGL4 or TGL3 or TGL5. PMID 22345606.
- palmitoleoyl-CoA(4-) + diglyceride (1-18:1, 2-16:1) => CoA + triglyceride (1-18:1, 2-16:1, 3-16:1) in the lipid particle. diacylglycerol acyltransferase (1-18:1, 2-16:1, 3-16:1), lipid particle (EC 2.3.1.20, 2.3.1.22), encoded by DGA1. PMID 22345606.
- triglyceride (1-18:1, 2-16:1, 3-16:1) + H2O => H+ + palmitoleate + diglyceride (1-18:1, 2-16:1) in the lipid particle. TAG lipase (1-18:1, 2-16:1, 3-16:1), lipid particle (EC 3.1.1.-, 3.1.1.3), encoded by LDH1 or TGL4 or TGL3 or TGL5. PMID 22345606.
- stearoyl-CoA + diglyceride (1-18:1, 2-16:1) => CoA + triglyceride (1-18:1, 2-16:1, 3-18:0) in the lipid particle. diacylglycerol acyltransferase (1-18:1, 2-16:1, 3-18:0), lipid particle (EC 2.3.1.20, 2.3.1.22), encoded by DGA1. PMID 22345606.
- triglyceride (1-18:1, 2-16:1, 3-18:0) + H2O => H+ + stearate + diglyceride (1-18:1, 2-16:1) in the lipid particle. TAG lipase (1-18:1, 2-16:1, 3-18:0), lipid particle (EC 3.1.1.-, 3.1.1.3), encoded by LDH1 or TGL4 or TGL3 or TGL5. PMID 22345606.
- oleoyl-CoA + diglyceride (1-18:1, 2-16:1) => CoA + triglyceride (1-18:1, 2-16:1, 3-18:1) in the lipid particle. diacylglycerol acyltransferase (1-18:1, 2-16:1, 3-18:1), lipid particle (EC 2.3.1.20, 2.3.1.22), encoded by DGA1. PMID 22345606.
- triglyceride (1-18:1, 2-16:1, 3-18:1) + H2O => H+ + oleate + diglyceride (1-18:1, 2-16:1) in the lipid particle. TAG lipase (1-18:1, 2-16:1, 3-18:1), lipid particle (EC 3.1.1.-, 3.1.1.3), encoded by LDH1 or TGL4 or TGL3 or TGL5. PMID 22345606.
- diglyceride (1-18:1, 2-16:1) + H2O => H+ + palmitoleate + 1-monoglyceride (18:1) in the lipid particle. DAG lipase (1-18:1, 2-16:1), lipid particle (EC 3.1.1.3), encoded by TGL3. PMID 22345606.
- H2O + 1-monoglyceride (18:1) => H+ + oleate + glycerol in the lipid particle. MAG lipase (1-18:1), lipid particle (EC 3.1.1.23), encoded by YJU3. PMID 22345606.
- palmitoyl-CoA + diglyceride (1-18:1, 2-18:1) => CoA + triglyceride (1-18:1, 2-18:1, 3-16:0) in the lipid particle. diacylglycerol acyltransferase (1-18:1, 2-18:1, 3-16:0), lipid particle (EC 2.3.1.20, 2.3.1.22), encoded by DGA1. PMID 22345606.
- triglyceride (1-18:1, 2-18:1, 3-16:0) + H2O => H+ + palmitate + diglyceride (1-18:1, 2-18:1) in the lipid particle. TAG lipase (1-18:1, 2-18:1, 3-16:0), lipid particle (EC 3.1.1.-, 3.1.1.3), encoded by LDH1 or TGL4 or TGL3 or TGL5. PMID 22345606.
- palmitoleoyl-CoA(4-) + diglyceride (1-18:1, 2-18:1) => CoA + triglyceride (1-18:1, 2-18:1, 3-16:1) in the lipid particle. diacylglycerol acyltransferase (1-18:1, 2-18:1, 3-16:1), lipid particle (EC 2.3.1.20, 2.3.1.22), encoded by DGA1. PMID 22345606.
- triglyceride (1-18:1, 2-18:1, 3-16:1) + H2O => H+ + palmitoleate + diglyceride (1-18:1, 2-18:1) in the lipid particle. TAG lipase (1-18:1, 2-18:1, 3-16:1), lipid particle (EC 3.1.1.-, 3.1.1.3), encoded by LDH1 or TGL4 or TGL3 or TGL5. PMID 22345606.
- stearoyl-CoA + diglyceride (1-18:1, 2-18:1) => CoA + triglyceride (1-18:1, 2-18:1, 3-18:0) in the lipid particle. diacylglycerol acyltransferase (1-18:1, 2-18:1, 3-18:0), lipid particle (EC 2.3.1.20, 2.3.1.22), encoded by DGA1. PMID 22345606.
- triglyceride (1-18:1, 2-18:1, 3-18:0) + H2O => H+ + stearate + diglyceride (1-18:1, 2-18:1) in the lipid particle. TAG lipase (1-18:1, 2-18:1, 3-18:0), lipid particle (EC 3.1.1.-, 3.1.1.3), encoded by LDH1 or TGL4 or TGL3 or TGL5. PMID 22345606.
- oleoyl-CoA + diglyceride (1-18:1, 2-18:1) => CoA + triglyceride (1-18:1, 2-18:1, 3-18:1) in the lipid particle. diacylglycerol acyltransferase (1-18:1, 2-18:1, 3-18:1), lipid particle (EC 2.3.1.20, 2.3.1.22), encoded by DGA1. PMID 22345606.
- triglyceride (1-18:1, 2-18:1, 3-18:1) + H2O => H+ + oleate + diglyceride (1-18:1, 2-18:1) in the lipid particle. TAG lipase (1-18:1, 2-18:1, 3-18:1), lipid particle (EC 3.1.1.-, 3.1.1.3), encoded by LDH1 or TGL4 or TGL3 or TGL5. PMID 22345606.
- diglyceride (1-18:1, 2-18:1) + H2O => H+ + oleate + 1-monoglyceride (18:1) in the lipid particle. DAG lipase (1-18:1, 2-18:1), lipid particle (EC 3.1.1.3), encoded by TGL3. PMID 22345606.
- H2O + 1,2-diacylglycerol 3-diphosphate (1-16:0, 2-16:1) => phosphatidate (1-16:0, 2-16:1) + phosphate + 2 H+ in the vacuolar membrane. DGPP phosphatase (1-16:0, 2-16:1), vacuolar membrane (EC 3.1.3.4, 3.1.3.81), encoded by DPP1. PMID 22345606. model.S(1658,1898) curated (PR #222)
- phosphatidate (1-16:0, 2-16:1) + H+ + ATP <=> ADP + 1,2-diacylglycerol 3-diphosphate (1-16:0, 2-16:1) in the vacuolar membrane. PA kinase (1-16:0, 2-16:1), vacuolar membrane, no gene assigned. model.S(1658,2942) curated (PR #222)
- H2O + 1,2-diacylglycerol 3-diphosphate (1-16:1, 2-16:1) => phosphate + phosphatidate (1-16:1, 2-16:1) + 2 H+ in the vacuolar membrane. DGPP phosphatase (1-16:1, 2-16:1), vacuolar membrane (EC 3.1.3.4, 3.1.3.81), encoded by DPP1. PMID 22345606. model.S(1658,1899) curated (PR #222)
- phosphatidate (1-16:1, 2-16:1) + H+ + ATP <=> ADP + 1,2-diacylglycerol 3-diphosphate (1-16:1, 2-16:1) in the vacuolar membrane. PA kinase (1-16:1, 2-16:1), vacuolar membrane, no gene assigned. model.S(1658,2943) curated (PR #222)
- H2O + 1,2-diacylglycerol 3-diphosphate (1-18:0, 2-16:1) => phosphate + phosphatidate (1-18:0, 2-16:1) + 2 H+ in the vacuolar membrane. DGPP phosphatase (1-18:0, 2-16:1), vacuolar membrane (EC 3.1.3.4, 3.1.3.81), encoded by DPP1. PMID 22345606. model.S(1658,1900) curated (PR #222)
- phosphatidate (1-18:0, 2-16:1) + H+ + ATP <=> ADP + 1,2-diacylglycerol 3-diphosphate (1-18:0, 2-16:1) in the vacuolar membrane. PA kinase (1-18:0, 2-16:1), vacuolar membrane, no gene assigned. model.S(1658,2944) curated (PR #222)
- H2O + 1,2-diacylglycerol 3-diphosphate (1-18:1, 2-16:1) => phosphate + phosphatidate (1-18:1, 2-16:1) + 2 H+ in the vacuolar membrane. DGPP phosphatase (1-18:1, 2-16:1), vacuolar membrane (EC 3.1.3.4, 3.1.3.81), encoded by DPP1. PMID 22345606. model.S(1658,1901) curated (PR #222)
- phosphatidate (1-18:1, 2-16:1) + H+ + ATP <=> ADP + 1,2-diacylglycerol 3-diphosphate (1-18:1, 2-16:1) in the vacuolar membrane. PA kinase (1-18:1, 2-16:1), vacuolar membrane, no gene assigned. model.S(1658,2945) curated (PR #222)
- H2O + 1,2-diacylglycerol 3-diphosphate (1-16:0, 2-18:1) => phosphate + phosphatidate (1-16:0, 2-18:1) + 2 H+ in the vacuolar membrane. DGPP phosphatase (1-16:0, 2-18:1), vacuolar membrane (EC 3.1.3.4, 3.1.3.81), encoded by DPP1. PMID 22345606. model.S(1658,1902) curated (PR #222)
- phosphatidate (1-16:0, 2-18:1) + H+ + ATP <=> ADP + 1,2-diacylglycerol 3-diphosphate (1-16:0, 2-18:1) in the vacuolar membrane. PA kinase (1-16:0, 2-18:1), vacuolar membrane, no gene assigned. model.S(1658,2946) curated (PR #222)
- H2O + 1,2-diacylglycerol 3-diphosphate (1-16:1, 2-18:1) => phosphate + phosphatidate (1-16:1, 2-18:1) + 2 H+ in the vacuolar membrane. DGPP phosphatase (1-16:1, 2-18:1), vacuolar membrane (EC 3.1.3.4, 3.1.3.81), encoded by DPP1. PMID 22345606. model.S(1658,1903) curated (PR #222)
- phosphatidate (1-16:1, 2-18:1) + H+ + ATP <=> ADP + 1,2-diacylglycerol 3-diphosphate (1-16:1, 2-18:1) in the vacuolar membrane. PA kinase (1-16:1, 2-18:1), vacuolar membrane, no gene assigned. model.S(1658,2947) curated (PR #222)
- H2O + 1,2-diacylglycerol 3-diphosphate (1-18:0, 2-18:1) => phosphate + phosphatidate (1-18:0, 2-18:1) + 2 H+ in the vacuolar membrane. DGPP phosphatase (1-18:0, 2-18:1), vacuolar membrane (EC 3.1.3.4, 3.1.3.81), encoded by DPP1. PMID 22345606. model.S(1658,1904) curated (PR #222)
- phosphatidate (1-18:0, 2-18:1) + H+ + ATP <=> ADP + 1,2-diacylglycerol 3-diphosphate (1-18:0, 2-18:1) in the vacuolar membrane. PA kinase (1-18:0, 2-18:1), vacuolar membrane, no gene assigned. model.S(1658,2948) curated (PR #222)
- H2O + 1,2-diacylglycerol 3-diphosphate (1-18:1, 2-18:1) => phosphate + phosphatidate (1-18:1, 2-18:1) + 2 H+ in the vacuolar membrane. DGPP phosphatase (1-18:1, 2-18:1), vacuolar membrane (EC 3.1.3.4, 3.1.3.81), encoded by DPP1. PMID 22345606. model.S(1658,1905) curated (PR #222)
- phosphatidate (1-18:1, 2-18:1) + H+ + ATP <=> ADP + 1,2-diacylglycerol 3-diphosphate (1-18:1, 2-18:1) in the vacuolar membrane. PA kinase (1-18:1, 2-18:1), vacuolar membrane, no gene assigned. model.S(1658,2949) curated (PR #222)
- H2O + 1,2-diacylglycerol 3-diphosphate (1-16:0, 2-16:1) => phosphatidate (1-16:0, 2-16:1) + phosphate + 2 H+ in the Golgi membrane. DGPP phosphatase (1-16:0, 2-16:1), Golgi membrane (EC 3.1.3.-, 3.1.3.4), encoded by LPP1. PMID 22345606. model.S(1640,1906) curated (PR #222)
- phosphatidate (1-16:0, 2-16:1) + H+ + ATP <=> ADP + 1,2-diacylglycerol 3-diphosphate (1-16:0, 2-16:1) in the Golgi membrane. PA kinase (1-16:0, 2-16:1), Golgi membrane, no gene assigned. model.S(1640,2934) curated (PR #222)
- H2O + 1,2-diacylglycerol 3-diphosphate (1-16:1, 2-16:1) => phosphate + phosphatidate (1-16:1, 2-16:1) + 2 H+ in the Golgi membrane. DGPP phosphatase (1-16:1, 2-16:1), Golgi membrane (EC 3.1.3.-, 3.1.3.4), encoded by LPP1. PMID 22345606. model.S(1640,1907) curated (PR #222)
- phosphatidate (1-16:1, 2-16:1) + H+ + ATP <=> ADP + 1,2-diacylglycerol 3-diphosphate (1-16:1, 2-16:1) in the Golgi membrane. PA kinase (1-16:1, 2-16:1), Golgi membrane, no gene assigned. model.S(1640,2935) curated (PR #222)
- H2O + 1,2-diacylglycerol 3-diphosphate (1-18:0, 2-16:1) => phosphate + phosphatidate (1-18:0, 2-16:1) + 2 H+ in the Golgi membrane. DGPP phosphatase (1-18:0, 2-16:1), Golgi membrane (EC 3.1.3.-, 3.1.3.4), encoded by LPP1. PMID 22345606. model.S(1640,1908) curated (PR #222)
- phosphatidate (1-18:0, 2-16:1) + H+ + ATP <=> ADP + 1,2-diacylglycerol 3-diphosphate (1-18:0, 2-16:1) in the Golgi membrane. PA kinase (1-18:0, 2-16:1), Golgi membrane, no gene assigned. model.S(1640,2936) curated (PR #222)
- H2O + 1,2-diacylglycerol 3-diphosphate (1-18:1, 2-16:1) => phosphate + phosphatidate (1-18:1, 2-16:1) + 2 H+ in the Golgi membrane. DGPP phosphatase (1-18:1, 2-16:1), Golgi membrane (EC 3.1.3.-, 3.1.3.4), encoded by LPP1. PMID 22345606. model.S(1640,1909) curated (PR #222)
- phosphatidate (1-18:1, 2-16:1) + H+ + ATP <=> ADP + 1,2-diacylglycerol 3-diphosphate (1-18:1, 2-16:1) in the Golgi membrane. PA kinase (1-18:1, 2-16:1), Golgi membrane, no gene assigned. model.S(1640,2937) curated (PR #222)
- H2O + 1,2-diacylglycerol 3-diphosphate (1-16:0, 2-18:1) => phosphate + phosphatidate (1-16:0, 2-18:1) + 2 H+ in the Golgi membrane. DGPP phosphatase (1-16:0, 2-18:1), Golgi membrane (EC 3.1.3.-, 3.1.3.4), encoded by LPP1. PMID 22345606. model.S(1640,1910) curated (PR #222)
- phosphatidate (1-16:0, 2-18:1) + H+ + ATP <=> ADP + 1,2-diacylglycerol 3-diphosphate (1-16:0, 2-18:1) in the Golgi membrane. PA kinase (1-16:0, 2-18:1), Golgi membrane, no gene assigned. model.S(1640,2938) curated (PR #222)
- H2O + 1,2-diacylglycerol 3-diphosphate (1-16:1, 2-18:1) => phosphate + phosphatidate (1-16:1, 2-18:1) + 2 H+ in the Golgi membrane. DGPP phosphatase (1-16:1, 2-18:1), Golgi membrane (EC 3.1.3.-, 3.1.3.4), encoded by LPP1. PMID 22345606. model.S(1640,1911) curated (PR #222)
- phosphatidate (1-16:1, 2-18:1) + H+ + ATP <=> ADP + 1,2-diacylglycerol 3-diphosphate (1-16:1, 2-18:1) in the Golgi membrane. PA kinase (1-16:1, 2-18:1), Golgi membrane, no gene assigned. model.S(1640,2939) curated (PR #222)
- H2O + 1,2-diacylglycerol 3-diphosphate (1-18:0, 2-18:1) => phosphate + phosphatidate (1-18:0, 2-18:1) + 2 H+ in the Golgi membrane. DGPP phosphatase (1-18:0, 2-18:1), Golgi membrane (EC 3.1.3.-, 3.1.3.4), encoded by LPP1. PMID 22345606. model.S(1640,1912) curated (PR #222)
- phosphatidate (1-18:0, 2-18:1) + H+ + ATP <=> ADP + 1,2-diacylglycerol 3-diphosphate (1-18:0, 2-18:1) in the Golgi membrane. PA kinase (1-18:0, 2-18:1), Golgi membrane, no gene assigned. model.S(1640,2940) curated (PR #222)
- H2O + 1,2-diacylglycerol 3-diphosphate (1-18:1, 2-18:1) => phosphate + phosphatidate (1-18:1, 2-18:1) + 2 H+ in the Golgi membrane. DGPP phosphatase (1-18:1, 2-18:1), Golgi membrane (EC 3.1.3.-, 3.1.3.4), encoded by LPP1. PMID 22345606. model.S(1640,1913) curated (PR #222)
- phosphatidate (1-18:1, 2-18:1) + H+ + ATP <=> ADP + 1,2-diacylglycerol 3-diphosphate (1-18:1, 2-18:1) in the Golgi membrane. PA kinase (1-18:1, 2-18:1), Golgi membrane, no gene assigned. model.S(1640,2941) curated (PR #222)